One subsystem of 119856.8 (emmamglass/PATHGENN), a genome-scale metabolic model of Francisella tularensis subsp. tularensis: 12 reactions and 9 genes.
The model file names no subsystems; reactions are grouped by the subsystem or pathway that their identifiers have in BiGG, VMH, KEGG or MetaCyc, so a group may be only a fragment of its pathway.
The model names genes by KEGG entries, such as mpz:Marpi_1498. These are probably homologs, not this organism's own genes.

reaction | equation | compartment | EC | gene rule | PMID
Molybdenum Cofactor Biosynthesis Protein 1 | H2O + GTP => 8-amino-2,12,12-trihydroxy-4,4a,5a,6,9,10,11,11a,12,12a-decahydro-[1,3,2]dioxaphosphinino[4',5':5,6]pyrano[3,2-g]pteridine 2-oxide + PPi + H+ | cytosol | 4.1.99.18 | mpz:Marpi_1498 | -
Aminodeoxychorismate Synthase | Chorismate + L-Glutamine <=> ADC + L-Glutamate | cytosol | 2.6.1.85 | ftd:AS84_1718 or fna:OOM_1502 | -
7,8-dihydrofolate synthetase | Dihydropteroate + ATP + L-Glutamate => Dihydrofolate + ADP + Phosphate + H+ | cytosol | 6.3.2.12, 6.3.2.17 | fcf:FNFX1_0279 or cwo:Cwoe_2653 | -
Aminodeoxychorismate Lyase | ADC => ABEE + Pyruvate + H+ | cytosol | 4.1.3.38 | ftd:AS84_1718 or fna:OOM_1502 | -
(2-amino-4-hydroxy-7,8-dihydropteridin-6-yl)methyl-diphosphate:4-aminobenzoate 2-amino-4-hydroxydihydropteridine-6-methenyltransferase | ABEE + 2-Amino-4-hydroxy-6-hydroxymethyl-7-8-dihydropteridinediphosphate => PPi + Dihydropteroate | cytosol | 2.5.1.15 | ftd:AS84_1721 | -
2-Amino-4-hydroxy-6-hydroxymethyl-7,8-dihydropteridine:4- | ABEE + 6-hydroxymethyl dihydropterin <=> H2O + Dihydropteroate | cytosol | 2.5.1.15 | ftd:AS84_1721 | -
Gtp 8,9-Hydrolase | H2O + GTP => Formamidopyrimidine nucleoside triphosphate + H+ | cytosol | 3.5.4.16 | fcf:FNFX1_0839 or fva:FV113G1_34140 | -
Formamidopyrimidine Nucleoside Triphosphate Amidohydrolase | H2O + Formamidopyrimidine nucleoside triphosphate <=> 2,5-Diaminopyrimidine nucleoside triphosphate + Formate + H+ | cytosol | 3.5.4.16 | fcf:FNFX1_0839 or fva:FV113G1_34140 | -
2,5-Diaminopyrimidine Nucleoside Triphosphate Mutase | 2,5-Diaminopyrimidine nucleoside triphosphate <=> 2,5-Diamino-6-(5'-triphosphoryl-3',4'-trihydroxy-2'-oxopentyl)- amino-4-oxopyrimidine | cytosol | 3.5.4.16 | fcf:FNFX1_0839 or fva:FV113G1_34140 | -
2-Amino-4-Hydroxy-6-(Erythro-1,2,3-Trihydroxypropyl) Dihydropteridine Triphosphate Hydrolase | 2,5-Diamino-6-(5'-triphosphoryl-3',4'-trihydroxy-2'-oxopentyl)- amino-4-oxopyrimidine => 7,8-Dihydroneopterin 3'-triphosphate + H2O | cytosol | 3.5.4.16 | fcf:FNFX1_0839 or fva:FV113G1_34140 | -
Dihydroneopterin Aldolase | Dihydroneopterin <=> Glycolaldehyde + 6-hydroxymethyl dihydropterin | cytosol | 4.1.2.25 | ftn:FTN_0820 | -
2-amino-4-hydroxy-6-hydroxymethyldihydropteridine diphosphokinase | 6-hydroxymethyl dihydropterin + ATP <=> 2-Amino-4-hydroxy-6-hydroxymethyl-7-8-dihydropteridinediphosphate + AMP + 2 H+ | cytosol | 2.7.6.3 | ftd:AS84_1721 | -

Genes: mpz:Marpi_1498, ftd:AS84_1718, fna:OOM_1502, fcf:FNFX1_0279, cwo:Cwoe_2653, ftd:AS84_1721, fcf:FNFX1_0839, fva:FV113G1_34140, ftn:FTN_0820

Subsystem: Folate biosynthesis